One subsystem of HOT1A3_2OrMore_gapfill_model_SEED_model (wosnat/HOT1A3-model), a genome-scale metabolic model of an organism or community that the file does not name: 6 reactions and 4 genes.
The model file names no subsystems; reactions are grouped by the subsystem or pathway that their identifiers have in BiGG, VMH, KEGG or MetaCyc, so a group may be only a fragment of its pathway.

1. RXN-10654, EC 2.3.1.41
   2 H+ + Malonyl-acyl-carrierprotein- + Cis-Delta5-dodecenoyl-ACPs -> CO2 + ACP + 3-oxo-cis-D7-tetradecenoyl-ACPs  (cytosol_0)
   Genes: ACZ81_RS12335

2. RXN-10655, EC 1.1.1.100
   NADPH + 3-oxo-cis-D7-tetradecenoyl-ACPs <-> NADP + H+ + 3-hydroxy-cis-D7-tetraecenoyl-ACPs  (cytosol_0)
   Genes: ACZ81_RS08565

3. RXN-10656, EC 4.2.1.59
   3-hydroxy-cis-D7-tetraecenoyl-ACPs -> H2O + Trans-D3-cis-D7-tetradecenoyl-ACPs  (cytosol_0)
   Genes: ACZ81_RS04880 or ACZ81_RS10285

4. RXN-10658, EC 2.3.1.41
   2 H+ + Malonyl-acyl-carrierprotein- + Cis-Delta7-tetradecenoyl-ACPs -> CO2 + ACP + 3-oxo-cis-D9-hexadecenoyl-ACPs  (cytosol_0)
   Genes: ACZ81_RS12335

5. RXN-10659, EC 1.1.1.100
   NADPH + 3-oxo-cis-D9-hexadecenoyl-ACPs <-> NADP + 3-hydroxy-cis-D9-hexaecenoyl-ACPs  (cytosol_0)
   Genes: ACZ81_RS08565

6. RXN-10660, EC 4.2.1.59
   3-hydroxy-cis-D9-hexaecenoyl-ACPs -> H2O + O-[S-(2E,9Z-hexadecadienoylpantetheine)-4'-phosphoryl]-L-serine residue  (cytosol_0)
   Genes: ACZ81_RS10285 or ACZ81_RS04880

Genes: ACZ81_RS12335, ACZ81_RS04880, ACZ81_RS10285, ACZ81_RS08565

Subsystem: palmitoleate biosynthesis I (from (5Z)-dodec-5-enoate)